One subsystem of E. coli iJR904 (bioasp/meneco-pp), a genome-scale metabolic model of an organism or community that the file does not name: 14 reactions.
The model file names no subsystems; reactions are grouped by the subsystem or pathway that their identifiers have in BiGG, VMH, KEGG or MetaCyc, so a group may be only a fragment of its pathway.

1. Dihydroxy-acid dehydratase (2,3-dihydroxy-3-methylbutanoate), EC 4.2.1.9
   (R)-2,3-Dihydroxy-3-methylbutanoate => H2O + 3-Methyl-2-oxobutanoate  (cytosol)

2. 2-isopropylmalate synthase, EC 2.3.3.13
   3-Methyl-2-oxobutanoate + Acetyl-CoA + H2O => H+ + 3-Carboxy-3-hydroxy-4-methylpentanoate + CoA  (cytosol)

3. 2-isopropylmalate hydratase, EC 4.2.1.33
   2-Isopropylmaleate + H2O <=> 3-Carboxy-3-hydroxy-4-methylpentanoate  (cytosol)

4. Valine transaminase, EC 2.6.1.42, 2.6.1.6
   2-Oxoglutarate + val-L <=> glu-L + 3-Methyl-2-oxobutanoate  (cytosol)

5. Valine-pyruvate aminotransferase, EC 2.6.1.66
   3-Methyl-2-oxobutanoate + ala-L <=> Pyruvate + val-L  (cytosol)

6. 2-aceto-2-hydroxybutanoate synthase, EC 2.2.1.6
   2-Oxobutanoate + H+ + Pyruvate => CO2 + (S)-2-Aceto-2-hydroxybutanoate  (cytosol)

7. Ketol-acid reductoisomerase (2-Acetolactate), EC 1.1.1.86
   (S)-2-Aceto-2-hydroxybutanoate + H+ + NADPH <=> NADP+ + (R)-2,3-Dihydroxy-3-methylpentanoate  (cytosol)

8. Dihydroxy-acid dehydratase (2,3-dihydroxy-3-methylpentanoate), EC 4.2.1.9
   (R)-2,3-Dihydroxy-3-methylpentanoate => H2O + (S)-3-Methyl-2-oxopentanoate  (cytosol)

9. Isoleucine transaminase, EC 2.6.1.42
   2-Oxoglutarate + ile-L <=> glu-L + (S)-3-Methyl-2-oxopentanoate  (cytosol)

10. Leucine transaminase (irreversible), EC 2.6.1.42, 2.6.1.6, 2.6.1.67
   4-Methyl-2-oxopentanoate + glu-L => leu-L + 2-Oxoglutarate  (cytosol)

11. 3-isopropylmalate dehydrogenase, EC 1.1.1.85
   3-Carboxy-2-hydroxy-4-methylpentanoate + NAD+ => H+ + 3-Carboxy-4-methyl-2-oxopentanoate + NADH  (cytosol)

12. 2-Oxo-4-methyl-3-carboxypentanoate decarboxylation, EC 1.1.1.85
   3-Carboxy-4-methyl-2-oxopentanoate + H+ => CO2 + 4-Methyl-2-oxopentanoate  (cytosol)

13. 3-isopropylmalate dehydratase, EC 4.2.1.33
   3-Carboxy-2-hydroxy-4-methylpentanoate <=> 2-Isopropylmaleate + H2O  (cytosol)

14. L-threonine deaminase, EC 4.3.1.19
   thr-L => Ammonium + 2-Oxobutanoate  (cytosol)

Subsystem: Valine, leucine, and isoleucine metabolism